Pyruvate metabolism in Chlamydia trachomatis L2b/CV204
Subsystem of Path2Models BMID000000142312, a genome-scale metabolic model of Chlamydia trachomatis L2b/CV204. It holds 23 reactions and 26 genes.
The model assigns no subsystems; reactions are grouped by the KEGG pathway of their KEGG reaction, so a group may be only a fragment of its pathway. Arrows are two-way because the pipeline did not curate directions.

1. Acetyl-CoA:carbon-dioxide ligase (ADP-forming), EC 6.4.1.2
   H(+) + malonyl-CoA(5-) + ADP + phosphate <=> acetyl-CoA(4-) + ATP + bicarbonate  (intracellular)
   Genes: L2BCV204_00125 or L2BCV204_00126 or L2BCV204_00270 or L2BCV204_00298

2. acetyl-CoA:enzyme N6-(dihydrolipoyl)lysine S-acetyltransferase, EC 2.3.1.12
   dihydrolipoylprotein + acetyl-CoA(4-) <=> CoA + [Dihydrolipoyllysine-residue acetyltransferase] S-acetyldihydrolipoyllysine  (intracellular)
   Genes: L2BCV204_00252 or L2BCV204_00250 or L2BCV204_00251 or L2BCV204_00584

3. R03270, EC 1.2.4.1
   H(+) + [Dihydrolipoyllysine-residue acetyltransferase] S-acetyldihydrolipoyllysine + Thiamine diphosphate <=> 2-Hydroxyethyl-ThPP + Enzyme N6-(lipoyl)lysine  (intracellular)
   Genes: L2BCV204_00250 or L2BCV204_00251 or L2BCV204_00252 or L2BCV204_00584

4. pyruvate:thiamin diphosphate acetaldehydetransferase (decarboxylating), EC 1.2.4.1, 2.2.1.6, 4.1.1.1
   H(+) + H(+) + pyruvate + Thiamine diphosphate <=> CO(2) + 2-Hydroxyethyl-ThPP  (intracellular)
   Genes: L2BCV204_00250 or L2BCV204_00251 or L2BCV204_00252 or L2BCV204_00584 or MetaCyc_GJU4_259_MONOMER or MetaCyc_GJU4_260_MONOMER or MetaCyc_GJU4_261_MONOMER

5. GTP:oxaloacetate carboxy-lyase (adding GTP;phosphoenolpyruvate-forming), EC 4.1.1.32
   H(+) + oxaloacetate + GTP <=> CO(2) + GDP(2-) + phosphoenolpyruvate  (intracellular)
   Genes: L2BCV204_00750 or MetaCyc_GJU4_751_MONOMER

6. ITP:oxaloacetate carboxy-lyase (adding ITP; phosphoenolpyruvate-forming), EC 4.1.1.32, 4.1.1.49
   H(+) + CO(2) + phosphoenolpyruvate + IDP <=> ITP(3-) + oxaloacetate  (intracellular)
   Genes: L2BCV204_00750

7. (S)-malate:NAD+ oxidoreductase, EC 1.1.1.299, 1.1.1.37, 1.1.1.38
   H(+) + NADH(2-) + oxaloacetate <=> NAD(+) + (S)-malate  (intracellular)
   Genes: L2BCV204_00389

8. (S)-malate hydro-lyase (fumarate-forming), EC 4.2.1.2
   H2O + fumarate(2-) <=> (S)-malate  (intracellular)
   Genes: L2BCV204_00912

9. (S)-malate:NADP+ oxidoreductase, EC 1.1.1.299, 1.1.1.82
   H(+) + oxaloacetate + NADPH <=> NADP(+) + (S)-malate  (intracellular)
   Genes: L2BCV204_00389 or MetaCyc_GJU4_397_MONOMER

10. (S)-malate:NAD+ oxidoreductase (decarboxylating), EC 1.1.1.38, 1.1.1.39, 1.1.1.40, 4.1.1.3
   NAD(+) + (S)-malate <=> NADH(2-) + CO(2) + pyruvate  (intracellular)
   Genes: MetaCyc_GJU4_397_MONOMER

11. pyruvate:ferredoxin 2-oxidoreductase (CoA-acetylating), EC 1.2.7.-, 1.2.7.1
   H(+) + CO(2) + reduced ferredoxin + acetyl-CoA(4-) <=> CoA + oxidized ferredoxin + pyruvate  (intracellular)
   Genes: L2BCV204_00250 or L2BCV204_00251 or L2BCV204_00252 or L2BCV204_00584

12. ATP:pyruvate 2-O-phosphotransferase, EC 2.7.1.40
   pyruvate + ATP <=> H(+) + ADP + phosphoenolpyruvate  (intracellular)
   Genes: L2BCV204_00342 or L2BCV204_00525 or MetaCyc_GJU4_351_MONOMER

13. NTP:pyruvate O2-phosphotransferase, EC 2.7.1.40
   pyruvate + ribonucleoside triphosphate <=> ribonucleoside diphosphate + phosphoenolpyruvate  (intracellular)
   Genes: L2BCV204_00342

14. ATP:oxaloacetate carboxy-lyase (transphosphorylating;phosphoenolpyruvate-forming), EC 4.1.1.49
   CO(2) + ADP + phosphoenolpyruvate <=> ATP + oxaloacetate  (intracellular)
   Genes: L2BCV204_00750 or MetaCyc_GJU4_751_MONOMER

15. phosphate:oxaloacetate carboxy-lyase (adding phosphate;phosphoenolpyruvate-forming), EC 4.1.1.31
   H(+) + oxaloacetate + phosphate <=> CO(2) + H2O + phosphoenolpyruvate  (intracellular)
   Genes: L2BCV204_00750

16. (S)-Malate:NADP+ oxidoreductase(oxaloacetate-decarboxylating), EC 1.1.1.38, 1.1.1.39, 1.1.1.40, 4.1.1.3
   CO(2) + pyruvate + NADPH <=> NADP(+) + (S)-malate  (intracellular)
   Genes: MetaCyc_GJU4_397_MONOMER

17. diphosphate:oxaloacetate carboxy-lyase (transphosphorylating;phosphoenolpyruvate-forming), EC 4.1.1.38
   CO(2) + phosphoenolpyruvate + phosphate <=> diphosphate(3-) + oxaloacetate  (intracellular)
   Genes: MetaCyc_GJU4_751_MONOMER

18. ATP:pyruvate,water phosphotransferase, EC 2.7.9.2
   H2O + pyruvate + ATP <=> 2 H(+) + AMP + phosphoenolpyruvate + phosphate  (intracellular)
   Genes: L2BCV204_00342

19. Acetyl-CoA:formate C-acetyltransferase, EC 1.97.1.4, 2.3.1.54
   CoA + pyruvate <=> acetyl-CoA(4-) + formate  (intracellular)
   Genes: L2BCV204_00250 or L2BCV204_00251 or L2BCV204_00252 or L2BCV204_00584

20. (R)-Lactate:NAD+ oxidoreductase, EC 1.1.1.28
   H(+) + NADH(2-) + pyruvate <=> (R)-lactate + NAD(+)  (intracellular)

21. enzyme N6-(dihydrolipoyl)lysine:NAD+ oxidoreductase, EC 1.8.1.4
   H(+) + NADH(2-) + Enzyme N6-(lipoyl)lysine <=> dihydrolipoylprotein + NAD(+)  (intracellular)
   Genes: L2BCV204_00584 or L2BCV204_00056 or L2BCV204_00057 or L2BCV204_00414 or L2BCV204_00351 or L2BCV204_00250 or L2BCV204_00251 or L2BCV204_00252

22. (S)-Lactate:NAD+ oxidoreductase, EC 1.1.1.27
   H(+) + NADH(2-) + pyruvate <=> (S)-lactate + NAD(+)  (intracellular)

23. Succinate:ubiquinone oxidoreductase, EC 1.3.5.1
   succinate(2-) + Ubiquinone <=> Ubiquinol + fumarate(2-)  (intracellular)
   Genes: L2BCV204_00618 or L2BCV204_00619 or L2BCV204_00620

Genes: L2BCV204_00250, L2BCV204_00251, L2BCV204_00252, L2BCV204_00584, MetaCyc_GJU4_259_MONOMER, MetaCyc_GJU4_260_MONOMER, MetaCyc_GJU4_261_MONOMER, L2BCV204_00342, L2BCV204_00525, MetaCyc_GJU4_351_MONOMER, L2BCV204_00056, L2BCV204_00057, L2BCV204_00414, L2BCV204_00351, L2BCV204_00750, MetaCyc_GJU4_751_MONOMER, L2BCV204_00912, L2BCV204_00389, L2BCV204_00125, L2BCV204_00126, L2BCV204_00270, L2BCV204_00298, L2BCV204_00618, L2BCV204_00619, L2BCV204_00620, MetaCyc_GJU4_397_MONOMER